Degradation of flavonoids - Sphingobacterium sp. 21
KEGG pathway shg00946
Organism: Sphingobacterium sp. 21 (Prokaryotes > Bacteria > Bacteroidota > Sphingobacterium)
The steps and any description are KEGG's general ones. This genome's genes are matched to them by orthology.
Class: Metabolism > Biosynthesis of other secondary metabolites

[Reactions]
- Daidzin => Daidzein. Daidzin + H2O <=> Daidzein + beta-D-Glucose (R13051, EC 3.2.1.21). Catalysed by beta-glucosidase: Sph21_1423, Sph21_3133; beta-glucosidase: Sph21_3949.
- Genistin => Genistein. Genistin + H2O <=> Genistein + beta-D-Glucose (R13052, EC 3.2.1.21). Catalysed by beta-glucosidase: Sph21_1423, Sph21_3133; beta-glucosidase: Sph21_3949.
- Rutin => Isoquercitrin. Rutin + H2O <=> Isoquercitrin + beta-L-Rhamnose (R13063, EC 3.2.1.40). Catalysed by alpha-L-rhamnosidase: Sph21_0443, Sph21_0444, Sph21_0463, Sph21_2315, Sph21_2325, Sph21_2337.
- Isoquercitrin => Quercetin. Isoquercitrin + H2O <=> Quercetin + beta-D-Glucose (R13065, EC 3.2.1.21). Catalysed by beta-glucosidase: Sph21_1423, Sph21_3133; beta-glucosidase: Sph21_3949.
- Naringin => Naringenin 7-O-beta-D-glucoside. Naringin + H2O <=> Naringenin 7-O-beta-D-glucoside + beta-L-Rhamnose (R13064, EC 3.2.1.40). Catalysed by alpha-L-rhamnosidase: Sph21_0443, Sph21_0444, Sph21_0463, Sph21_2315, Sph21_2325, Sph21_2337.
- Naringenin 7-O-beta-D-glucoside => Naringenin. Naringenin 7-O-beta-D-glucoside + H2O <=> Naringenin + beta-D-Glucose (R13081, EC 3.2.1.21). Catalysed by beta-glucosidase: Sph21_1423, Sph21_3133; beta-glucosidase: Sph21_3949.
